A KEGG organism pathway
Organism: Vibrio parahaemolyticus BB22OP (Prokaryotes > Bacteria > other Gammaproteobacteria > Vibrio)
Genes are placed on KEGG's reference pathway by orthology. The organism may not use every step.

## Reaction sequence 1 (genes listed for only part of it)
1. L-Leucine <=> 4-Methyl-2-oxopentanoate. L-Leucine + 2-Oxoglutarate <=> 4-Methyl-2-oxopentanoate + L-Glutamate (R01090, EC 2.6.1.42). Catalysed by branched-chain amino acid aminotransferase: VPBB_2909.
2. 4-Methyl-2-oxopentanoate + Enzyme N6-(lipoyl)lysine => [Dihydrolipoyllysine-residue (2-methylpropanoyl)transferase] S-(3-methylbutanoyl)dihydrolipoyllysine. 4-Methyl-2-oxopentanoate + Thiamin diphosphate <=> 3-Methyl-1-hydroxybutyl-ThPP + CO2 (R07601, EC 1.2.4.4). Catalysed by 2-oxoisovalerate dehydrogenase E1 component subunit alpha: VPBB_A0595; 2-oxoisovalerate dehydrogenase E1 component subunit beta: VPBB_A0594. Then: 3-Methyl-1-hydroxybutyl-ThPP + Enzyme N6-(lipoyl)lysine <=> [Dihydrolipoyllysine-residue (2-methylpropanoyl)transferase] S-(3-methylbutanoyl)dihydrolipoyllysine + Thiamin diphosphate (R07602, EC 1.2.4.4). Catalysed by 2-oxoisovalerate dehydrogenase E1 component subunit alpha: VPBB_A0595; 2-oxoisovalerate dehydrogenase E1 component subunit beta: VPBB_A0594.
3. [Dihydrolipoyllysine-residue (2-methylpropanoyl)transferase] S-(3-methylbutanoyl)dihydrolipoyllysine => 3-Methylbutanoyl-CoA + Enzyme N6-(dihydrolipoyl)lysine. 3-Methylbutanoyl-CoA + Enzyme N6-(dihydrolipoyl)lysine <=> CoA + [Dihydrolipoyllysine-residue (2-methylpropanoyl)transferase] S-(3-methylbutanoyl)dihydrolipoyllysine (R04097, EC 2.3.1.168). Catalysed by 2-oxoisovalerate dehydrogenase E2 component (dihydrolipoyl transacylase): VPBB_A0593.
4. Enzyme N6-(dihydrolipoyl)lysine => Enzyme N6-(lipoyl)lysine. Enzyme N6-(dihydrolipoyl)lysine + NAD+ <=> Enzyme N6-(lipoyl)lysine + NADH + H+ (R07618, EC 1.8.1.4). Catalysed by dihydrolipoyl dehydrogenase: VPBB_2339.
5. From the product of step 3: 3-Methylbutanoyl-CoA => 3-Methylcrotonyl-CoA. 3-Methylbutanoyl-CoA + FAD <=> 3-Methylcrotonyl-CoA + FADH2 (R04095, EC 1.3.8.4). Catalysed by isovaleryl-CoA dehydrogenase: VPBB_A1028, VPBB_A0564.
6. 3-Methylcrotonyl-CoA => 3-Methylglutaconyl-CoA. ATP + 3-Methylcrotonyl-CoA + HCO3- <=> ADP + Orthophosphate + 3-Methylglutaconyl-CoA (R04138, EC 6.4.1.4). Catalysed by 3-methylcrotonyl-CoA carboxylase alpha subunit: VPBB_A1031; 3-methylcrotonyl-CoA carboxylase beta subunit: VPBB_A1029, VPBB_A0563.
7. 3-Methylglutaconyl-CoA <=> (S)-3-Hydroxy-3-methylglutaryl-CoA. (S)-3-Hydroxy-3-methylglutaryl-CoA <=> 3-Methylglutaconyl-CoA + H2O (R02085, EC 4.2.1.18). Catalysed by methylglutaconyl-CoA hydratase: VPBB_A1030, VPBB_A0562.
8. (S)-3-Hydroxy-3-methylglutaryl-CoA => Acetoacetate. Reaction R01360. No gene is listed for this step.

## Further reactions
* 3-Methyl-2-oxobutanoic acid + Thiamin diphosphate => 2-Methyl-1-hydroxypropyl-ThPP. 3-Methyl-2-oxobutanoic acid + Thiamin diphosphate <=> 2-Methyl-1-hydroxypropyl-ThPP + CO2 (R07599, EC 1.2.4.4). Catalysed by 2-oxoisovalerate dehydrogenase E1 component subunit alpha: VPBB_A0595; 2-oxoisovalerate dehydrogenase E1 component subunit beta: VPBB_A0594.
* 2-Methyl-1-hydroxypropyl-ThPP + Enzyme N6-(lipoyl)lysine <=> [Dihydrolipoyllysine-residue (2-methylpropanoyl)transferase] S-(2-methylpropanoyl)dihydrolipoyllysine + Thiamin diphosphate (R07600, EC 1.2.4.4). Catalysed by 2-oxoisovalerate dehydrogenase E1 component subunit alpha: VPBB_A0595; 2-oxoisovalerate dehydrogenase E1 component subunit beta: VPBB_A0594.
* (S)-3-Methyl-2-oxopentanoic acid + Thiamin diphosphate => 2-Methyl-1-hydroxybutyl-ThPP. (S)-3-Methyl-2-oxopentanoic acid + Thiamin diphosphate <=> 2-Methyl-1-hydroxybutyl-ThPP + CO2 (R07603, EC 1.2.4.4). Catalysed by 2-oxoisovalerate dehydrogenase E1 component subunit alpha: VPBB_A0595; 2-oxoisovalerate dehydrogenase E1 component subunit beta: VPBB_A0594.
* Enzyme N6-(lipoyl)lysine + 2-Methyl-1-hydroxybutyl-ThPP => [Dihydrolipoyllysine-residue (2-methylpropanoyl)transferase] S-(2-methylbutanoyl)dihydrolipoyllysine + Thiamin diphosphate. 2-Methyl-1-hydroxybutyl-ThPP + Enzyme N6-(lipoyl)lysine <=> [Dihydrolipoyllysine-residue (2-methylpropanoyl)transferase] S-(2-methylbutanoyl)dihydrolipoyllysine + Thiamin diphosphate (R07604, EC 1.2.4.4). Catalysed by 2-oxoisovalerate dehydrogenase E1 component subunit alpha: VPBB_A0595; 2-oxoisovalerate dehydrogenase E1 component subunit beta: VPBB_A0594.
* [Dihydrolipoyllysine-residue (2-methylpropanoyl)transferase] S-(2-methylbutanoyl)dihydrolipoyllysine => (S)-2-Methylbutanoyl-CoA + Enzyme N6-(dihydrolipoyl)lysine. (S)-2-Methylbutanoyl-CoA + Enzyme N6-(dihydrolipoyl)lysine <=> CoA + [Dihydrolipoyllysine-residue (2-methylpropanoyl)transferase] S-(2-methylbutanoyl)dihydrolipoyllysine (R03174, EC 2.3.1.168). Catalysed by 2-oxoisovalerate dehydrogenase E2 component (dihydrolipoyl transacylase): VPBB_A0593.
* 2-Methylbut-2-enoyl-CoA => (2S,3S)-3-Hydroxy-2-methylbutanoyl-CoA. (2S,3S)-3-Hydroxy-2-methylbutanoyl-CoA <=> 2-Methylbut-2-enoyl-CoA + H2O (R04204, EC 4.2.1.17). Catalysed by 3-hydroxyacyl-CoA dehydrogenase / enoyl-CoA hydratase / 3-hydroxybutyryl-CoA epimerase: VPBB_2026; 3-hydroxyacyl-CoA dehydrogenase / enoyl-CoA hydratase / 3-hydroxybutyryl-CoA epimerase / enoyl-CoA isomerase: VPBB_0029.
* (2S,3S)-3-Hydroxy-2-methylbutanoyl-CoA <=> 2-Methylacetoacetyl-CoA. (2S,3S)-3-Hydroxy-2-methylbutanoyl-CoA + NAD+ <=> 2-Methylacetoacetyl-CoA + NADH + H+ (R04203, EC 1.1.1.35). Catalysed by 3-hydroxyacyl-CoA dehydrogenase / enoyl-CoA hydratase / 3-hydroxybutyryl-CoA epimerase: VPBB_2026; 3-hydroxyacyl-CoA dehydrogenase / enoyl-CoA hydratase / 3-hydroxybutyryl-CoA epimerase / enoyl-CoA isomerase: VPBB_0029.
* 2-Methylacetoacetyl-CoA => Propanoyl-CoA + Acetyl-CoA. Propanoyl-CoA + Acetyl-CoA <=> CoA + 2-Methylacetoacetyl-CoA (R00927, EC 2.3.1.16). Catalysed by acetyl-CoA acyltransferase: VPBB_2027, VPBB_0028.
* Acetyl-CoA <=> Acetoacetyl-CoA. 2 Acetyl-CoA <=> CoA + Acetoacetyl-CoA (R00238, EC 2.3.1.16, 2.3.1.9). Catalysed by acetyl-CoA C-acetyltransferase: VPBB_A1026, VPBB_A0566, VPBB_A1104; acetyl-CoA acyltransferase: VPBB_2027, VPBB_0028.
* [Dihydrolipoyllysine-residue (2-methylpropanoyl)transferase] S-(2-methylpropanoyl)dihydrolipoyllysine => 2-Methylpropanoyl-CoA + Enzyme N6-(dihydrolipoyl)lysine. 2-Methylpropanoyl-CoA + Enzyme N6-(dihydrolipoyl)lysine <=> CoA + [Dihydrolipoyllysine-residue (2-methylpropanoyl)transferase] S-(2-methylpropanoyl)dihydrolipoyllysine (R02662, EC 2.3.1.168). Catalysed by 2-oxoisovalerate dehydrogenase E2 component (dihydrolipoyl transacylase): VPBB_A0593.
* 2-Methylprop-2-enoyl-CoA => (S)-3-Hydroxyisobutyryl-CoA. 2-Methylprop-2-enoyl-CoA + H2O <=> (S)-3-Hydroxyisobutyryl-CoA (R04224, EC 4.2.1.17). Catalysed by 3-hydroxyacyl-CoA dehydrogenase / enoyl-CoA hydratase / 3-hydroxybutyryl-CoA epimerase: VPBB_2026; 3-hydroxyacyl-CoA dehydrogenase / enoyl-CoA hydratase / 3-hydroxybutyryl-CoA epimerase / enoyl-CoA isomerase: VPBB_0029.
* (S)-3-Hydroxyisobutyrate <=> (S)-Methylmalonate semialdehyde. (S)-3-Hydroxyisobutyrate + NAD+ <=> (S)-Methylmalonate semialdehyde + NADH + H+ (R05066, EC 1.1.1.31). Catalysed by 3-hydroxyisobutyrate dehydrogenase: VPBB_A1292, VPBB_A1021, VPBB_A0571.
* 3-Methylcrotonyl-CoA <=> 3-Hydroxyisovaleryl-CoA. 3-Hydroxyisovaleryl-CoA <=> 3-Methylcrotonyl-CoA + H2O (R04137, EC 4.2.1.17). Catalysed by 3-hydroxyacyl-CoA dehydrogenase / enoyl-CoA hydratase / 3-hydroxybutyryl-CoA epimerase: VPBB_2026; 3-hydroxyacyl-CoA dehydrogenase / enoyl-CoA hydratase / 3-hydroxybutyryl-CoA epimerase / enoyl-CoA isomerase: VPBB_0029.
* Acetoacetate => Acetoacetyl-CoA. ATP + Acetoacetate + CoA <=> AMP + Diphosphate + Acetoacetyl-CoA (R01357, EC 6.2.1.16). Catalysed by acetoacetyl-CoA synthetase: VPBB_A1058, VPBB_A0525.
* L-Valine <=> 3-Methyl-2-oxobutanoic acid. L-Valine + 2-Oxoglutarate <=> 3-Methyl-2-oxobutanoic acid + L-Glutamate (R01214, EC 2.6.1.42). Catalysed by branched-chain amino acid aminotransferase: VPBB_2909.
* 2-Methyl-3-oxopropanoate => Propanoyl-CoA. 2-Methyl-3-oxopropanoate + CoA + NAD+ <=> Propanoyl-CoA + CO2 + NADH + H+ (R00922, EC 1.2.1.27). Catalysed by malonate-semialdehyde dehydrogenase (acetylating) / methylmalonate-semialdehyde dehydrogenase: VPBB_A1025, VPBB_A0567.
* L-Isoleucine <=> (S)-3-Methyl-2-oxopentanoic acid. L-Isoleucine + 2-Oxoglutarate <=> (S)-3-Methyl-2-oxopentanoic acid + L-Glutamate (R02199, EC 2.6.1.42). Catalysed by branched-chain amino acid aminotransferase: VPBB_2909.
* L-3-Aminoisobutanoate <=> (S)-Methylmalonate semialdehyde. L-3-Aminoisobutanoate + 2-Oxoglutarate <=> (S)-Methylmalonate semialdehyde + L-Glutamate (R04188, EC 2.6.1.22). Catalysed by 4-aminobutyrate aminotransferase / (S)-3-amino-2-methylpropionate transaminase / 5-aminovalerate transaminase: VPBB_1629.

This pathway is Valine, leucine and isoleucine degradation - Vibrio parahaemolyticus BB22OP.
KEGG pathway vpb00280
Class: Metabolism > Amino acid metabolism
